# Cardiolipin Biosynthesis CL(14:0/i-14:0/18:0/i-24:0) (SMP0203033, PW204726)

Organism: Homo sapiens
Category: Metabolite Pathway / Metabolic

## Description
Cardiolipin (CL) is an important component of the inner mitochondrial membrane where it constitutes about 20% of the total lipid composition. It is essential for the optimal function of numerous enzymes that are involved in mitochondrial energy metabolism (Wikipedia). Cardiolipin biosynthesis occurs mainly in the mitochondria, but there also exists an alternative synthesis route for CDP-diacylglycerol that takes place in the endoplasmic reticulum. This second route may supplement this pathway. All membrane-localized enzymes are coloured dark green in the image. First, dihydroxyacetone phosphate (or glycerone phosphate) from glycolysis is used by the cytosolic enzyme glycerol-3-phosphate dehydrogenase [NAD(+)] to synthesize sn-glycerol 3-phosphate. Second, the mitochondrial outer membrane enzyme glycerol-3-phosphate acyltransferase esterifies an acyl-group to the sn-1 position of sn-glycerol 3-phosphate to form 1-acyl-sn-glycerol 3-phosphate (lysophosphatidic acid or LPA). Third, the enzyme 1-acyl-sn-glycerol-3-phosphate acyltransferase converts LPA into phosphatidic acid (PA or 1,2-diacyl-sn-glycerol 3-phosphate) by esterifying an acyl-group to the sn-2 position of the glycerol backbone. PA is then transferred to the inner mitochondrial membrane to continue cardiolipin synthesis. Fourth, magnesium-dependent phosphatidate cytidylyltransferase catalyzes the conversion of PA into CDP-diacylglycerol. Fifth, CDP-diacylglycerol--glycerol-3-phosphate 3-phosphatidyltransferase synthesizes phosphatidylglycerophosphate (PGP). Sixth, phosphatidylglycerophosphatase and protein-tyrosine phosphatase dephosphorylates PGP to form phosphatidylglycerol (PG). Last, cardiolipin synthase catalyzes the synthesis of cardiolipin by transferring a phosphatidyl group from a second CDP-diacylglycerol to PG. It requires a divalent metal cation cofactor.

## References
PMID 16678169, PMID 21173190, PMID 22409430, PMID 16460752, PMID 24549054, PMID 7772607, PMID 14702039, PMID 17974005